Anthocyanin biosynthesis in Lactobacillus sp. UMNPBX17
Subsystem of Lactobacillus sp. UMNPBX17 (Tjmoutinho/Lactobacillus), a genome-scale metabolic model of Lactobacillus sp. UMNPBX17. It holds 6 reactions and 1 gene.
The model file names no subsystems; reactions are grouped by the subsystem or pathway that their identifiers have in BiGG, VMH, KEGG or MetaCyc, so a group may be only a fragment of its pathway.

1. hydroxycinnamoyl-CoA:anthocyanidin 3,5-diglucoside 5-O-glucoside-6'''-O-hydroxycinnamoyltransferase, EC 2.3.1.153
   4-Coumaroyl-CoA + Pelargonin <=> CoA + Pelargonidin 3-O-beta-D-glucoside 5-O-(6-coumaroyl-beta-D-glucoside)  (cytosol)
   Genes: 2042030_._3_._peg_._1314

2. hydroxycinnamoyl-CoA:anthocyanidin 3,5-diglucoside 5-O-glucoside-6'''-O-hydroxycinnamoyltransferase, EC 2.3.1.153
   Caffeoyl-CoA + Cyanin <=> CoA + Cyanidin 3-glucoside 5-caffeoylglucoside  (cytosol)
   Genes: 2042030_._3_._peg_._1314

3. hydroxycinnamoyl-CoA:anthocyanidin 3,5-diglucoside 5-O-glucoside-6'''-O-hydroxycinnamoyltransferase, EC 2.3.1.153
   Caffeoyl-CoA + Delphin <=> CoA + Delphinidin 3-glucoside 5-caffoyl-glucoside  (cytosol)
   Genes: 2042030_._3_._peg_._1314

4. hydroxycinnamoyl-CoA:anthocyanidin 3,5-diglucoside 5-O-glucoside-6'''-O-hydroxycinnamoyltransferase, EC 2.3.1.153
   4-Coumaroyl-CoA + Delphin <=> CoA + Delphinidin 3-O-beta-D-glucoside 5-O-(6-coumaroyl-beta-D-glucoside)  (cytosol)
   Genes: 2042030_._3_._peg_._1314

5. hydroxycinnamoyl-CoA:anthocyanidin 3,5-diglucoside 5-O-glucoside-6'''-O-hydroxycinnamoyltransferase, EC 2.3.1.153
   Caffeoyl-CoA + Pelargonin <=> CoA + Pelargonidin 3-glucoside 5-caffeoylglucoside  (cytosol)
   Genes: 2042030_._3_._peg_._1314

6. hydroxycinnamoyl-CoA:anthocyanidin 3,5-diglucoside 5-O-glucoside-6'''-O-hydroxycinnamoyltransferase, EC 2.3.1.153
   4-Coumaroyl-CoA + Cyanin <=> CoA + Cyanidin 3-O-beta-D-glucoside 5-O-(6-coumaroyl-beta-D-glucoside)  (cytosol)
   Genes: 2042030_._3_._peg_._1314